Ether lipid metabolism in Homo sapiens
Subsystem of blankName (saracardoso/Metabolic_Models), a genome-scale metabolic model of Homo sapiens. It holds 8 reactions and 40 genes.

- 2-acyl-1-alkyl-sn-glycero-3-phosphate + H2O -> 1-alkyl-2-acylglycerol + Pi in the cytosol. MAR07598 (EC 3.1.3.4), encoded by PLPP1 or LPIN2 or PLPPR2 or PLPPR4 or PLPPR3 or LPIN3 or LPIN1 or PLPP2 or PLPP5 or PLPP3 or PLPP4.
- 1-alkyl-2-acylglycerol + CDP-choline -> 1-radyl-2-acyl-sn-glycero-3-phosphocholine + CMP + H+ in the cytosol. MAR07600 (EC 2.7.8.2), encoded by CHPT1 or CEPT1.
- 1-radyl-2-acyl-sn-glycero-3-phosphocholine + H2O -> 1-organyl-2-lyso-sn-glycero-3-phosphocholine + H+ + fatty acid pool in the cytosol. MAR07615 (EC 3.1.1.4), encoded by PLA2G10 or PLA2G3 or PLA2G4C or PLA2G4A or PLA2G2D or PLA2G12A or PLA2G5 or PLA2G12B or PLA2G2F or PLA2G4D or PLB1 or PLA2G4F or JMJD7-PLA2G4B or PLA2G1B or PLAAT3 or PLA2G6 or PLA2G2C or PLA2G4E or PLA2G2A or PLA2G2E or PLA2G4B. Closed in the default model.
- 1-organyl-2-lyso-sn-glycero-3-phosphocholine + acyl-CoA pool -> 1-radyl-2-acyl-sn-glycero-3-phosphocholine + CoA in the cytosol. MAR07614 (EC 2.3.1.23), encoded by LPCAT2 or LPCAT3 or LPCAT1 or LPCAT4. Closed in the default model.
- 1-alkyl-2-acetyl-sn-glycerol + CDP-choline <-> 2-acetyl-1-alkyl-sn-glycero-3-phosphocholine + CMP + H+ in the cytosol. MAR07610 (EC 2.7.8.2), encoded by CHPT1 or CEPT1.
- 2 H+ + 2 NADPH + acyl-CoA pool -> CoA + 2 NADP+ + Hydroxy Alkyl Chain in the peroxisome. fatty acyl-CoA reduction, encoded by FAR2 or FAR1.
- 1-(1-alkenyl)-sn-glycero-3-phosphoethanolamine + acyl-CoA pool -> CoA + O-1-alk-1-enyl-2-acyl-sn-glycero-3-phosphoethanolamine in the cytosol. MAR07602 (EC 2.3.1.23), encoded by LPCAT2 or LPCAT3 or LPCAT1 or LPCAT4. Closed in the default model.
- H2O + O-1-alk-1-enyl-2-acyl-sn-glycero-3-phosphoethanolamine -> 1-(1-alkenyl)-sn-glycero-3-phosphoethanolamine + H+ + fatty acid pool in the cytosol. MAR07603 (EC 3.1.1.4), encoded by PLA2G10 or PLA2G3 or PLA2G4C or PLA2G4A or PLA2G2D or PLA2G12A or PLA2G5 or PLA2G12B or PLA2G2F or PLA2G4D or PLB1 or PLA2G4F or JMJD7-PLA2G4B or PLA2G1B or PLAAT3 or PLA2G6 or PLA2G2C or PLA2G4E or PLA2G2A or PLA2G2E or PLA2G4B. Closed in the default model.

Genes: PLPP1, LPIN2, PLPPR2, PLPPR4, PLPPR3, LPIN3, LPIN1, PLPP2, PLPP5, PLPP3, PLPP4, CHPT1, CEPT1, LPCAT2, LPCAT3, LPCAT1, LPCAT4, PLA2G10, PLA2G3, PLA2G4C, PLA2G4A, PLA2G2D, PLA2G12A, PLA2G5, PLA2G12B, PLA2G2F, PLA2G4D, PLB1, PLA2G4F, JMJD7-PLA2G4B, PLA2G1B, PLAAT3, PLA2G6, PLA2G2C, PLA2G4E, PLA2G2A, PLA2G2E, PLA2G4B, FAR2, FAR1